# Metabolic pathways - Caulobacter mirabilis (part 5 of 8)
KEGG pathway cmb01100
Organism: Caulobacter mirabilis (Prokaryotes > Bacteria > Alphaproteobacteria > Caulobacter)
Genes are placed on KEGG's reference pathway by orthology. The organism may not use every step.

[Leucine degradation, leucine => acetoacetate + acetyl-CoA (module M00036, partly present)]
Step 5: From the product of step 3: 3-Methylbutanoyl-CoA <=> 3-Methylcrotonyl-CoA. 3-Methylbutanoyl-CoA + FAD <=> 3-Methylcrotonyl-CoA + FADH2 (R04095, EC 1.3.8.4, 1.3.8.7). Catalysed by acyl-CoA dehydrogenase: CSW64_01625, CSW64_02455, CSW64_03190, CSW64_04010, CSW64_04605, CSW64_14380, CSW64_18085, CSW64_18755; isovaleryl-CoA dehydrogenase: CSW64_09455.
Step 6: 3-Methylcrotonyl-CoA <=> 3-Methylglutaconyl-CoA. ATP + 3-Methylcrotonyl-CoA + HCO3- <=> ADP + Orthophosphate + 3-Methylglutaconyl-CoA (R04138, EC 6.4.1.4). Catalysed by 3-methylcrotonyl-CoA carboxylase alpha subunit: CSW64_09530; 3-methylcrotonyl-CoA carboxylase beta subunit: CSW64_09510.
Step 7: 3-Methylglutaconyl-CoA <=> (S)-3-Hydroxy-3-methylglutaryl-CoA. (S)-3-Hydroxy-3-methylglutaryl-CoA <=> 3-Methylglutaconyl-CoA + H2O (R02085, EC 4.2.1.18). Catalysed by methylglutaconyl-CoA hydratase: CSW64_09520.
Step 8: (S)-3-Hydroxy-3-methylglutaryl-CoA <=> Acetoacetate. (S)-3-Hydroxy-3-methylglutaryl-CoA <=> Acetyl-CoA + Acetoacetate (R01360, EC 4.1.3.4). Catalysed by hydroxymethylglutaryl-CoA lyase: CSW64_04535.

[Thiamine biosynthesis, prokaryotes, AIR (+ DXP/glycine) => TMP/TPP (module M00895, partly present)]
Step 1: Sulfur-carrier protein <=> Adenylyl-[sulfur-carrier protein]. Reaction R07459. No gene is listed for this step.
Step 2: Adenylyl-[sulfur-carrier protein] <=> Thiocarboxy-[sulfur-carrier protein]. Reaction R07461. No gene is listed for this step.
Step 3: New starting compound: Glycine <=> Iminoglycine. Glycine + Oxygen <=> Iminoglycine + Hydrogen peroxide (R07463, EC 1.4.3.19). Catalysed by glycine oxidase: CSW64_14385.
Step 4: 1-Deoxy-D-xylulose 5-phosphate + Iminoglycine + Thiocarboxy-[sulfur-carrier protein] <=> 2-[(2R,5Z)-2-Carboxy-4-methylthiazol-5(2H)-ylidene]ethyl phosphate. 1-Deoxy-D-xylulose 5-phosphate + Iminoglycine + Thiocarboxy-[sulfur-carrier protein] <=> 2-[(2R,5Z)-2-Carboxy-4-methylthiazol-5(2H)-ylidene]ethyl phosphate + Sulfur-carrier protein + 2 H2O (R10247, EC 2.8.1.10). Catalysed by thiazole synthase: CSW64_12605.
Step 5: 2-[(2R,5Z)-2-Carboxy-4-methylthiazol-5(2H)-ylidene]ethyl phosphate <=> 2-(2-Carboxy-4-methylthiazol-5-yl)ethyl phosphate. Reaction R09977. No gene is listed for this step.
Step 6: New starting compound: Aminoimidazole ribotide <=> 4-Amino-2-methyl-5-(phosphooxymethyl)pyrimidine. Aminoimidazole ribotide + S-Adenosyl-L-methionine <=> 4-Amino-2-methyl-5-(phosphooxymethyl)pyrimidine + 5'-Deoxyadenosine + L-Methionine + Formate + CO (R03472, EC 4.1.99.17). Catalysed by phosphomethylpyrimidine synthase: CSW64_07555.
Step 7: 4-Amino-2-methyl-5-(phosphooxymethyl)pyrimidine <=> 4-Amino-5-hydroxymethyl-2-methylpyrimidine diphosphate. ATP + 4-Amino-2-methyl-5-(phosphooxymethyl)pyrimidine <=> ADP + 4-Amino-5-hydroxymethyl-2-methylpyrimidine diphosphate (R04509, EC 2.7.4.7). Catalysed by hydroxymethylpyrimidine/phosphomethylpyrimidine kinase: thiD (CSW64_02675).
Step 8: 4-Amino-5-hydroxymethyl-2-methylpyrimidine diphosphate + 2-(2-Carboxy-4-methylthiazol-5-yl)ethyl phosphate <=> Thiamin monophosphate. 4-Amino-5-hydroxymethyl-2-methylpyrimidine diphosphate + 2-(2-Carboxy-4-methylthiazol-5-yl)ethyl phosphate <=> Thiamin monophosphate + Diphosphate + CO2 (R10712, EC 2.5.1.3). Catalysed by thiamine-phosphate pyrophosphorylase: CSW64_00410, thiE (CSW64_02920).
Step 9: Thiamin monophosphate <=> Thiamin diphosphate. ATP + Thiamin monophosphate <=> ADP + Thiamin diphosphate (R00617, EC 2.7.4.16). Catalysed by thiamine-monophosphate kinase: thiL (CSW64_10325).

[Tyrosine degradation, tyrosine => homogentisate (module M00044, partly present)]
Step 1: L-Tyrosine <=> 3-(4-Hydroxyphenyl)pyruvate. L-Tyrosine + 2-Oxoglutarate <=> 3-(4-Hydroxyphenyl)pyruvate + L-Glutamate (R00734, EC 2.6.1.1, 2.6.1.9). Catalysed by aspartate aminotransferase: CSW64_15820; histidinol-phosphate aminotransferase: CSW64_14970.
Step 2: 3-(4-Hydroxyphenyl)pyruvate <=> Homogentisate. 3-(4-Hydroxyphenyl)pyruvate + Oxygen <=> Homogentisate + CO2 (R02521, EC 1.13.11.27). Catalysed by 4-hydroxyphenylpyruvate dioxygenase: hppD (CSW64_07290).
Step 3: Homogentisate <=> 4-Maleylacetoacetate. Homogentisate + Oxygen <=> 4-Maleylacetoacetate (R02519, EC 1.13.11.5). Catalysed by homogentisate 1,2-dioxygenase: CSW64_07305.
Step 4: 4-Maleylacetoacetate <=> 4-Fumarylacetoacetate (R03181, EC 5.2.1.2). Catalysed by maleylacetoacetate isomerase: maiA (CSW64_01175).
Step 5: 4-Fumarylacetoacetate <=> Acetoacetate + Fumarate. Acetoacetate + Fumarate <=> 4-Fumarylacetoacetate + H2O (R01364, EC 3.7.1.2). Catalysed by fumarylacetoacetate (FAA) hydrolase: CSW64_07325.

[Pyridoxal phosphate biosynthesis, erythrose-4P => pyridoxal-P (module M00124, partly present)]
Step 1: D-Erythrose 4-phosphate <=> 4-Phospho-D-erythronate. Reaction R01825. No gene is listed for this step.
Step 2: 4-Phospho-D-erythronate <=> 2-Oxo-3-hydroxy-4-phosphobutanoate. Reaction R04210. No gene is listed for this step.
Step 3: 2-Oxo-3-hydroxy-4-phosphobutanoate <=> O-Phospho-4-hydroxy-L-threonine. O-Phospho-4-hydroxy-L-threonine + 2-Oxoglutarate <=> 2-Oxo-3-hydroxy-4-phosphobutanoate + L-Glutamate (R05085, EC 2.6.1.52). Catalysed by phosphoserine aminotransferase: CSW64_02610.
Step 4: O-Phospho-4-hydroxy-L-threonine <=> 2-Amino-3-oxo-4-phosphonooxybutyrate. O-Phospho-4-hydroxy-L-threonine + NAD+ <=> 2-Amino-3-oxo-4-phosphonooxybutyrate + NADH + H+ (R05681, EC 1.1.1.262). Catalysed by 4-hydroxythreonine-4-phosphate dehydrogenase: CSW64_12870.
Step 5: 2-Amino-3-oxo-4-phosphonooxybutyrate <=> 3-Amino-2-oxopropyl phosphate. 2-Amino-3-oxo-4-phosphonooxybutyrate <=> 3-Amino-2-oxopropyl phosphate + CO2 (R07406, EC 1.1.1.262). Catalysed by 4-hydroxythreonine-4-phosphate dehydrogenase: CSW64_12870.
Step 6: 3-Amino-2-oxopropyl phosphate <=> Pyridoxine phosphate. 3-Amino-2-oxopropyl phosphate + 1-Deoxy-D-xylulose 5-phosphate <=> Pyridoxine phosphate + Orthophosphate + 2 H2O (R05838, EC 2.6.99.2). Catalysed by pyridoxine 5-phosphate synthase: CSW64_10115.
Step 7: Pyridoxine phosphate <=> Pyridoxal phosphate. Pyridoxine phosphate + Oxygen <=> Hydrogen peroxide + Pyridoxal phosphate (R00278, EC 1.4.3.5). Catalysed by pyridoxamine 5'-phosphate oxidase: pdxH (CSW64_05615).

[NAD biosynthesis, tryptophan => quinolinate => NAD (module M00912, partly present)]
Step 1: L-Tryptophan <=> L-Formylkynurenine. L-Tryptophan + Oxygen <=> L-Formylkynurenine (R00678, EC 1.13.11.11). Catalysed by tryptophan 2,3-dioxygenase: CSW64_07400.
Step 2: L-Formylkynurenine <=> L-Kynurenine. Reaction R01959. No gene is listed for this step.
Step 3: L-Kynurenine <=> 3-Hydroxy-L-kynurenine. Reaction R01960. No gene is listed for this step.
Step 4: 3-Hydroxy-L-kynurenine <=> 3-Hydroxyanthranilate. 3-Hydroxy-L-kynurenine + H2O <=> 3-Hydroxyanthranilate + L-Alanine (R02668, EC 3.7.1.3). Catalysed by kynureninase: CSW64_07405.
Step 5: 3-Hydroxyanthranilate <=> 2-Amino-3-carboxymuconate semialdehyde. Reaction R02665. No gene is listed for this step.
Step 6: 2-Amino-3-carboxymuconate semialdehyde <=> Quinolinate. Quinolinate + H2O <=> 2-Amino-3-carboxymuconate semialdehyde (R04293). Non-enzymatic.
Step 7: Quinolinate <=> Nicotinate D-ribonucleotide. Reaction R03348 (nadC), as in step 3 of module M00115.
Step 8: Nicotinate D-ribonucleotide <=> Deamino-NAD+. Reaction R03005 (CSW64_01710), as in step 4 of module M00115.
Step 9: Deamino-NAD+ <=> NAD+. Reaction R00257 (CSW64_01220), as in step 5 of module M00115.

[Methylcitrate cycle (module M00982, partly present)]
Step 1: Oxaloacetate + Propanoyl-CoA <=> 2-Methylcitrate. Reaction R00931. No gene is listed for this step.
Step 2: 2-Methylcitrate <=> 2-Methyl-trans-aconitate. Reaction R11263. No gene is listed for this step.
Step 3: 2-Methyl-trans-aconitate <=> (Z)-But-2-ene-1,2,3-tricarboxylate. Reaction R11264. No gene is listed for this step.
Step 4: (Z)-But-2-ene-1,2,3-tricarboxylate <=> (2S,3R)-3-Hydroxybutane-1,2,3-tricarboxylate. (2S,3R)-3-Hydroxybutane-1,2,3-tricarboxylate <=> (Z)-But-2-ene-1,2,3-tricarboxylate + H2O (R04425, EC 4.2.1.99). Catalysed by aconitate hydratase A / 2-methylisocitrate dehydratase: acnA.
Step 5: (2S,3R)-3-Hydroxybutane-1,2,3-tricarboxylate <=> Succinate. (2S,3R)-3-Hydroxybutane-1,2,3-tricarboxylate <=> Pyruvate + Succinate (R00409, EC 4.1.3.30). Catalysed by isocitrate/methylisocitrate lyase: CSW64_13355.
Step 6: Succinate <=> Fumarate. Reaction R02164 (CSW64_21200, CSW64_21210, sdhC, sdhD), as in step 8 of module M00009.
Step 7: Fumarate <=> (S)-Malate. Reaction R01082 (fumC), as in step 9 of module M00009.
Step 8: (S)-Malate <=> Oxaloacetate. Reaction R00342 (mdh), as in step 10 of module M00009.

[Pantothenate biosynthesis, valine/L-aspartate => pantothenate (module M00119, partly present)]
Step 1: L-Valine <=> 3-Methyl-2-oxobutanoic acid. Reaction R01214 (CSW64_00235, CSW64_00535, CSW64_17665), as in step 5 of module M00019.
Step 2: 3-Methyl-2-oxobutanoic acid <=> 2-Dehydropantoate. 5,10-Methylenetetrahydrofolate + 3-Methyl-2-oxobutanoic acid + H2O <=> Tetrahydrofolate + 2-Dehydropantoate (R01226, EC 2.1.2.11). Catalysed by 3-methyl-2-oxobutanoate hydroxymethyltransferase: panB (CSW64_13025).
Step 3: 2-Dehydropantoate <=> (R)-Pantoate. Reaction R02472. No gene is listed for this step.
Step 4: New starting compound: L-Aspartate <=> beta-Alanine. L-Aspartate <=> beta-Alanine + CO2 (R00489, EC 4.1.1.11). Catalysed by aspartate 1-decarboxylase: CSW64_14880.
Step 5: (R)-Pantoate + beta-Alanine <=> Pantothenate. ATP + (R)-Pantoate + beta-Alanine <=> AMP + Diphosphate + Pantothenate (R02473, EC 6.3.2.1). Catalysed by pantoate--beta-alanine ligase: CSW64_09540.

[Assimilatory sulfate reduction, sulfate => H2S (module M00176, partly present)]
Step 1: Sulfate <=> Adenylyl sulfate. ATP + Sulfate <=> Diphosphate + Adenylyl sulfate (R00529, EC 2.7.7.4). Catalysed by bifunctional enzyme CysN/CysC: CSW64_01355; sulfate adenylyltransferase subunit 2: CSW64_01360.
Step 2: Adenylyl sulfate <=> 3'-Phosphoadenylyl sulfate. ATP + Adenylyl sulfate <=> ADP + 3'-Phosphoadenylyl sulfate (R00509, EC 2.7.1.25). Catalysed by bifunctional enzyme CysN/CysC: CSW64_01355.
Step 3: 3'-Phosphoadenylyl sulfate <=> Sulfite. Thioredoxin + 3'-Phosphoadenylyl sulfate <=> Thioredoxin disulfide + Sulfite + Adenosine 3',5'-bisphosphate (R02021, EC 1.8.4.8). Catalysed by phosphoadenosine phosphosulfate reductase: CSW64_08075.
Step 4: Sulfite <=> Hydrogen sulfide. Hydrogen sulfide + 3 NADP+ + 3 H2O <=> Sulfite + 3 NADPH + 3 H+ (R00858, EC 1.8.1.2). Catalysed by sulfite reductase (NADPH) hemoprotein beta-component: CSW64_08065.

[Adenine ribonucleotide degradation, AMP => Urate (module M00958, partly present)]
Step 1: AMP <=> IMP. Reaction R00181. No gene is listed for this step.
Step 2: IMP <=> Inosine. IMP + H2O <=> Inosine + Orthophosphate (R01126, EC 3.1.3.5). Catalysed by 5'/3'-nucleotidase: CSW64_08590; 5'-nucleotidase / UDP-sugar diphosphatase: CSW64_09260.
Step 3: From the substrate of step 1: AMP <=> Adenosine. AMP + H2O <=> Adenosine + Orthophosphate (R00183, EC 3.1.3.5). Catalysed by 5'/3'-nucleotidase: CSW64_08590; 5'-nucleotidase / UDP-sugar diphosphatase: CSW64_09260.
Step 4: Adenosine <=> Inosine. Adenosine + H2O <=> Inosine + Ammonia (R01560, EC 3.5.4.4). Catalysed by purine-nucleoside/S-methyl-5'-thioadenosine phosphorylase / adenosine deaminase: CSW64_17710.
Step 5: Inosine <=> Hypoxanthine. Inosine + Orthophosphate <=> Hypoxanthine + alpha-D-Ribose 1-phosphate (R01863, EC 2.4.2.1). Catalysed by purine-nucleoside/S-methyl-5'-thioadenosine phosphorylase / adenosine deaminase: CSW64_17710.
Step 6: Hypoxanthine <=> Xanthine. Reaction R01768 or R01769. No gene is listed for this step.
Step 7: Xanthine <=> Urate. Reaction R02103 or R02107. No gene is listed for this step.

[C10-C20 isoprenoid biosynthesis, bacteria (module M00364, partly present)]
Step 1: Dimethylallyl diphosphate + Isopentenyl diphosphate <=> Geranyl diphosphate. Dimethylallyl diphosphate + Isopentenyl diphosphate <=> Diphosphate + Geranyl diphosphate (R01658, EC 2.5.1.1). Catalysed by farnesyl diphosphate synthase: CSW64_15600; geranylgeranyl diphosphate synthase, type II: CSW64_08110.
Step 2: Geranyl diphosphate + Isopentenyl diphosphate <=> trans,trans-Farnesyl diphosphate. Geranyl diphosphate + Isopentenyl diphosphate <=> Diphosphate + trans,trans-Farnesyl diphosphate (R02003, EC 2.5.1.10). Catalysed by farnesyl diphosphate synthase: CSW64_15600; geranylgeranyl diphosphate synthase, type II: CSW64_08110.
Step 3: trans,trans-Farnesyl diphosphate + Isopentenyl diphosphate <=> Geranylgeranyl diphosphate. trans,trans-Farnesyl diphosphate + Isopentenyl diphosphate <=> Diphosphate + Geranylgeranyl diphosphate (R02061, EC 2.5.1.29). Catalysed by geranylgeranyl diphosphate synthase, type II: CSW64_08110.

[CMP-KDO biosynthesis, ribulose-5P => CMP-KDO (module M00063, partly present)]
Step 1: D-Ribulose 5-phosphate <=> D-Arabinose 5-phosphate. D-Arabinose 5-phosphate <=> D-Ribulose 5-phosphate (R01530, EC 5.3.1.13). Catalysed by arabinose-5-phosphate isomerase: CSW64_16955.
Step 2: D-Arabinose 5-phosphate <=> 3-Deoxy-D-manno-octulosonate 8-phosphate. 3-Deoxy-D-manno-octulosonate 8-phosphate + Orthophosphate <=> Phosphoenolpyruvate + D-Arabinose 5-phosphate + H2O (R03254, EC 2.5.1.55). Catalysed by 2-dehydro-3-deoxyphosphooctonate aldolase (KDO 8-P synthase): CSW64_13160.
Step 3: 3-Deoxy-D-manno-octulosonate 8-phosphate <=> 3-Deoxy-D-manno-octulosonate. Reaction R03350. No gene is listed for this step.
Step 4: 3-Deoxy-D-manno-octulosonate <=> CMP-3-deoxy-D-manno-octulosonate. CTP + 3-Deoxy-D-manno-octulosonate <=> Diphosphate + CMP-3-deoxy-D-manno-octulosonate (R03351, EC 2.7.7.38). Catalysed by 3-deoxy-manno-octulosonate cytidylyltransferase (CMP-KDO synthetase): CSW64_19205.

[C1-unit interconversion, prokaryotes (module M00140, partly present)]
Step 1: Tetrahydrofolate <=> 5,10-Methylenetetrahydrofolate. Reaction R00945 (glyA), as in step 1 of module M00346.
Step 2: 5,10-Methylenetetrahydrofolate <=> 5,10-Methenyltetrahydrofolate. 5,10-Methylenetetrahydrofolate + NADP+ <=> 5,10-Methenyltetrahydrofolate + NADPH (R01220, EC 1.5.1.5). Catalysed by methylenetetrahydrofolate dehydrogenase (NADP+) / methenyltetrahydrofolate cyclohydrolase: CSW64_08155.
Step 3: 5,10-Methenyltetrahydrofolate <=> 10-Formyltetrahydrofolate. 5,10-Methenyltetrahydrofolate + H2O <=> 10-Formyltetrahydrofolate + H+ (R01655, EC 3.5.4.9). Catalysed by methylenetetrahydrofolate dehydrogenase (NADP+) / methenyltetrahydrofolate cyclohydrolase: CSW64_08155.
Step 4: 10-Formyltetrahydrofolate <=> Tetrahydrofolate. Reaction R00943. No gene is listed for this step.

[Isoleucine biosynthesis, pyruvate => 2-oxobutanoate (module M00535, partly present)]
Step 1: Pyruvate <=> (R)-2-Methylmalate. Reaction R07399. No gene is listed for this step.
Step 2: (R)-2-Methylmalate <=> 2-Methylmaleate. (R)-2-Methylmalate <=> 2-Methylmaleate + H2O (R03896, EC 4.2.1.35). Catalysed by 3-isopropylmalate/(R)-2-methylmalate dehydratase large subunit: leuC; 3-isopropylmalate/(R)-2-methylmalate dehydratase small subunit: leuD.
Step 3: 2-Methylmaleate <=> D-erythro-3-Methylmalate. 2-Methylmaleate + H2O <=> D-erythro-3-Methylmalate (R03898, EC 4.2.1.35). Catalysed by 3-isopropylmalate/(R)-2-methylmalate dehydratase large subunit: leuC; 3-isopropylmalate/(R)-2-methylmalate dehydratase small subunit: leuD.
Step 4: D-erythro-3-Methylmalate <=> 2-Oxobutanoate. 2-Oxobutanoate + CO2 + NADH + H+ <=> D-erythro-3-Methylmalate + NAD+ (R00994, EC 1.1.1.85). Catalysed by 3-isopropylmalate dehydrogenase: leuB.

[Arginine succinyltransferase pathway, arginine => glutamate (module M00879, partly present)]
Step 1: L-Arginine <=> N2-Succinyl-L-arginine. Succinyl-CoA + L-Arginine <=> CoA + N2-Succinyl-L-arginine (R00832, EC 2.3.1.109). Catalysed by arginine N-succinyltransferase: CSW64_13760.
Step 2: N2-Succinyl-L-arginine <=> N2-Succinyl-L-ornithine. N2-Succinyl-L-arginine + 2 H2O <=> N2-Succinyl-L-ornithine + CO2 + 2 Ammonia (R04189, EC 3.5.3.23). Catalysed by succinylarginine dihydrolase: CSW64_13750.
Step 3: N2-Succinyl-L-ornithine <=> N-Succinyl-L-glutamate 5-semialdehyde. Reaction R04217. No gene is listed for this step.
Step 4: N-Succinyl-L-glutamate 5-semialdehyde <=> N-Succinyl-L-glutamate. N-Succinyl-L-glutamate 5-semialdehyde + NAD+ + H2O <=> N-Succinyl-L-glutamate + NADH + H+ (R05049, EC 1.2.1.71). Catalysed by succinylglutamic semialdehyde dehydrogenase: astD (CSW64_13755).
Step 5: N-Succinyl-L-glutamate <=> L-Glutamate. Reaction R00411. No gene is listed for this step.

[Guanine ribonucleotide degradation, GMP => Urate (module M00959, partly present)]
Step 1: GMP <=> Guanosine. GMP + H2O <=> Guanosine + Orthophosphate (R01227, EC 3.1.3.5). Catalysed by 5'/3'-nucleotidase: CSW64_08590; 5'-nucleotidase / UDP-sugar diphosphatase: CSW64_09260.
Step 2: Guanosine <=> Guanine. Guanosine + Orthophosphate <=> Guanine + alpha-D-Ribose 1-phosphate (R02147, EC 2.4.2.1). Catalysed by purine-nucleoside/S-methyl-5'-thioadenosine phosphorylase / adenosine deaminase: CSW64_17710.
Step 3: Guanine <=> Xanthine. Guanine + H2O <=> Xanthine + Ammonia (R01676, EC 3.5.4.3). Catalysed by guanine deaminase: CSW64_18920, guaD (CSW64_20255).
Step 4: Xanthine <=> Urate. Reaction R02103 or R02107. No gene is listed for this step.

[Thiamine salvage pathway, HMP/HET => TMP (module M00899, partly present)]
Step 1: 5-(2-Hydroxyethyl)-4-methylthiazole <=> 4-Methyl-5-(2-phosphooxyethyl)thiazole. Reaction R04448. No gene is listed for this step.
Step 2: New starting compound: 4-Amino-5-hydroxymethyl-2-methylpyrimidine <=> 4-Amino-2-methyl-5-(phosphooxymethyl)pyrimidine. ATP + 4-Amino-5-hydroxymethyl-2-methylpyrimidine <=> ADP + 4-Amino-2-methyl-5-(phosphooxymethyl)pyrimidine (R03471, EC 2.7.1.49). Catalysed by hydroxymethylpyrimidine/phosphomethylpyrimidine kinase: thiD.
Step 3: 4-Amino-2-methyl-5-(phosphooxymethyl)pyrimidine <=> 4-Amino-5-hydroxymethyl-2-methylpyrimidine diphosphate. Reaction R04509 (thiD), as in step 7 of module M00895.
Step 4: 4-Amino-5-hydroxymethyl-2-methylpyrimidine diphosphate + 4-Methyl-5-(2-phosphooxyethyl)thiazole <=> Thiamin monophosphate. 4-Amino-5-hydroxymethyl-2-methylpyrimidine diphosphate + 4-Methyl-5-(2-phosphooxyethyl)thiazole <=> Diphosphate + Thiamin monophosphate (R03223, EC 2.5.1.3). Catalysed by thiamine-phosphate pyrophosphorylase: CSW64_00410, thiE.

[GABA biosynthesis, eukaryotes, putrescine => GABA (module M00135, partly present)]
Step 1: Putrescine <=> N-Acetylputrescine. Reaction R01156. No gene is listed for this step.
Step 2: N-Acetylputrescine <=> N4-Acetylaminobutanal. N-Acetylputrescine + H2O + Oxygen <=> N4-Acetylaminobutanal + Ammonia + Hydrogen peroxide (R04025, EC 1.4.3.4). Catalysed by monoamine oxidase: CSW64_16195.
Step 3: N4-Acetylaminobutanal <=> 4-Acetamidobutanoate. N4-Acetylaminobutanal + NAD+ + H2O <=> 4-Acetamidobutanoate + NADH + H+ (R05050, EC 1.2.1.3). Catalysed by aldehyde dehydrogenase (NAD+): CSW64_17620.
Step 4: 4-Acetamidobutanoate <=> 4-Aminobutanoate. Reaction R01987. No gene is listed for this step.

[Lutein biosynthesis, plants, lycopene => lutein (module M01040, partly present)]
Step 1: Lycopene <=> delta-Carotene. Reaction R06963. No gene is listed for this step.
Step 2: delta-Carotene <=> alpha-Carotene (R06962, EC 5.5.1.19). Catalysed by lycopene beta-cyclase: crtY.
Step 3: alpha-Carotene <=> Zeinoxanthin. alpha-Carotene + 2 Reduced ferredoxin + H+ + Oxygen <=> Zeinoxanthin + 2 Oxidized ferredoxin + H2O (R07530, EC 1.14.15.24). Catalysed by beta-carotene 3-hydroxylase: CSW64_08125.
Step 4: Zeinoxanthin <=> Lutein. Reaction R07531. No gene is listed for this step.

[Dimethylsulfoniopropionate (DMSP) degradation, demethylation pathway, DMSP => methanethiol (module M00990, partly present)]
Step 1: S,S-Dimethyl-beta-propiothetin <=> 3-(Methylthio)propanoate. Reaction R10333. No gene is listed for this step.
Step 2: 3-(Methylthio)propanoate <=> 3-(Methylthio)propanoyl-CoA. ATP + 3-(Methylthio)propanoate + CoA <=> AMP + Diphosphate + 3-(Methylthio)propanoyl-CoA (R10820, EC 6.2.1.44). Catalysed by 3-(methylthio)propionyl---CoA ligase: CSW64_05630, CSW64_09915, CSW64_17960.
Step 3: 3-(Methylthio)propanoyl-CoA <=> 3-(Methylthio)acryloyl-CoA. 3-(Methylthio)propanoyl-CoA + Acceptor <=> 3-(Methylthio)acryloyl-CoA + Reduced acceptor (R11130, EC 1.3.99.41). Catalysed by 3-(methylsulfanyl)propanoyl-CoA dehydrogenase: CSW64_01505, CSW64_18540.
Step 4: 3-(Methylthio)acryloyl-CoA <=> Methanethiol + Acetaldehyde. Reaction R10936. No gene is listed for this step.

[UDP-MurNAc biosynthesis, anhMurNAc => UDP-MurNAc (module M00996, partly present)]
Step 1: 1,6-Anhydro-N-acetyl-beta-muramate <=> N-Acetylmuramic acid 6-phosphate. Reaction R12755. No gene is listed for this step.
Step 2: N-Acetylmuramic acid 6-phosphate <=> N-Acetylmuramate. Reaction R11785. No gene is listed for this step.
Step 3: N-Acetylmuramate <=> N-Acetylmuramic acid alpha-1-phosphate. N-Acetylmuramate + ATP <=> N-Acetylmuramic acid alpha-1-phosphate + ADP (R11024, EC 2.7.1.221). Catalysed by N-acetylmuramate 1-kinase: CSW64_21410.
Step 4: N-Acetylmuramic acid alpha-1-phosphate <=> UDP-N-acetylmuramate. N-Acetylmuramic acid alpha-1-phosphate + UTP <=> UDP-N-acetylmuramate + Diphosphate (R11025, EC 2.7.7.99). Catalysed by N-acetyl-alpha-D-muramate 1-phosphate uridylyltransferase: CSW64_21415.

[Further reactions]
2-Hydroxymuconate <=> gamma-Oxalocrotonate (R03966, EC 5.3.2.6). Catalysed by 4-oxalocrotonate tautomerase: CSW64_15145.
2-Hydroxy-2,4-pentadienoate <=> 4-Hydroxy-2-oxopentanoate. 2-Hydroxy-2,4-pentadienoate + H2O <=> 4-Hydroxy-2-oxopentanoate (R02601, EC 4.2.1.80). Catalysed by 2-keto-4-pentenoate hydratase: CSW64_18025.
2-Hydroxy-5-methyl-cis,cis-muconate <=> 2-Oxo-5-methyl-cis-muconate (R05389, EC 5.3.2.6). Catalysed by 4-oxalocrotonate tautomerase: CSW64_15145.
2-Oxoglutarate <=> L-Glutamate. L-Glutamate + NADP+ + H2O <=> 2-Oxoglutarate + Ammonia + NADPH + H+ (R00248, EC 1.4.1.13). Catalysed by glutamate synthase (NADPH) large chain: CSW64_21590; glutamate synthase (NADPH) small chain: CSW64_21580.
5'-Methylthioadenosine <=> S-Methyl-5-thio-D-ribose 1-phosphate. 5'-Methylthioadenosine + Orthophosphate <=> Adenine + S-Methyl-5-thio-D-ribose 1-phosphate (R01402, EC 2.4.2.28). Catalysed by 5'-methylthioadenosine phosphorylase: CSW64_04820; purine-nucleoside/S-methyl-5'-thioadenosine phosphorylase / adenosine deaminase: CSW64_17710.
trans-Anhydromevalonate 5-phosphate <=> Isopentenyl phosphate. trans-Anhydromevalonate 5-phosphate <=> Isopentenyl phosphate + CO2 (R12895, EC 4.1.1.126). Catalysed by flavin prenyltransferase: CSW64_03015.
5-Oxopentanoate <=> Glutarate. 5-Oxopentanoate + NAD+ + H2O <=> Glutarate + NADH + H+ (R02401, EC 1.2.1.20). Catalysed by succinate-semialdehyde dehydrogenase / glutarate-semialdehyde dehydrogenase: CSW64_06955.
L-2-Aminoadipate <=> 2-Oxoadipate. L-2-Aminoadipate + 2-Oxoglutarate <=> 2-Oxoadipate + L-Glutamate (R01939, EC 2.6.1.39). Catalysed by 2-aminoadipate transaminase: CSW64_15960.
Hydrogenobyrinate a,c diamide <=> Cob(II)yrinate a,c diamide. Hydrogenobyrinate a,c diamide + Cobalt ion + ATP + H2O <=> Cob(II)yrinate a,c diamide + Orthophosphate + ADP + H+ (R05227, EC 6.6.1.2). Catalysed by cobaltochelatase CobN: CSW64_11195; cobaltochelatase CobS: cobS (CSW64_04905); cobaltochelatase CobT: cobT (CSW64_17265).
2-Phosphoglycolate <=> Glycolate. 2-Phosphoglycolate + H2O <=> Glycolate + Orthophosphate (R01334, EC 3.1.3.18). Catalysed by phosphoglycolate phosphatase: gph (CSW64_08355), CSW64_12920.
Glyoxylate + L-Glutamate <=> 2-Oxoglutarate + Glycine. Glycine + 2-Oxoglutarate <=> Glyoxylate + L-Glutamate (R00372, EC 2.6.1.-). Catalysed by 2-aminoadipate transaminase: CSW64_15960.
Glyoxylate <=> Glycine. L-Alanine + Glyoxylate <=> Pyruvate + Glycine (R00369, EC 2.6.1.-). Catalysed by 2-aminoadipate transaminase: CSW64_15960.
D-Glycerate <=> 3-Phospho-D-glycerate. ATP + D-Glycerate <=> ADP + 3-Phospho-D-glycerate (R01514, EC 2.7.1.31). Catalysed by D-glycerate 3-kinase: CSW64_05930.
Demethylmenaquinol <=> Menaquinol. Demethylmenaquinol + S-Adenosyl-L-methionine <=> Menaquinol + S-Adenosyl-L-homocysteine (R09736, EC 2.1.1.163). Catalysed by demethylmenaquinone methyltransferase / 2-methoxy-6-polyprenyl-1,4-benzoquinol methylase: CSW64_00980.
trans-Cinnamate <=> cis-3-(3-Carboxyethenyl)-3,5-cyclohexadiene-1,2-diol. trans-Cinnamate + Oxygen + NADH + H+ <=> cis-3-(3-Carboxyethenyl)-3,5-cyclohexadiene-1,2-diol + NAD+ (R06783, EC 1.14.12.19). Catalysed by 3-phenylpropionate/trans-cinnamate dioxygenase ferredoxin reductase component: CSW64_21220.
2-(1,2-Epoxy-1,2-dihydrophenyl)acetyl-CoA <=> 2-Oxepin-2(3H)-ylideneacetyl-CoA (R09837, EC 5.3.3.18). Catalysed by 2-(1,2-epoxy-1,2-dihydrophenyl)acetyl-CoA isomerase: CSW64_12445.
3-Oxo-5,6-dehydrosuberyl-CoA <=> 5-Carboxy-2-pentenoyl-CoA. 3-Oxo-5,6-dehydrosuberyl-CoA + CoA <=> 5-Carboxy-2-pentenoyl-CoA + Acetyl-CoA (R09839, EC 2.3.1.223). Catalysed by 2-(1,2-epoxy-1,2-dihydrophenyl)acetyl-CoA isomerase: CSW64_12445.
5-Carboxy-2-pentenoyl-CoA <=> (3S)-3-Hydroxyadipyl-CoA. 5-Carboxy-2-pentenoyl-CoA + H2O <=> (3S)-3-Hydroxyadipyl-CoA (R06942, EC 4.2.1.17). Catalysed by 3-hydroxyacyl-CoA dehydrogenase / enoyl-CoA hydratase / 3-hydroxybutyryl-CoA epimerase: CSW64_01525.
(3S)-3-Hydroxyadipyl-CoA <=> 3-Oxoadipyl-CoA. (3S)-3-Hydroxyadipyl-CoA + NAD+ <=> 3-Oxoadipyl-CoA + NADH + H+ (R06941, EC 1.1.1.157, 1.1.1.35). Catalysed by 3-hydroxybutyryl-CoA dehydrogenase: CSW64_18945; 3-hydroxyacyl-CoA dehydrogenase / enoyl-CoA hydratase / 3-hydroxybutyryl-CoA epimerase: CSW64_01525.
Coproporphyrin III <=> Fe-coproporphyrin III. Fe-coproporphyrin III + 2 H+ <=> Coproporphyrin III + Fe2+ (R11329, EC 4.99.1.9). Catalysed by protoporphyrin/coproporphyrin ferrochelatase: hemH.
3-Methoxy-4-hydroxy-5-polyprenylbenzoate <=> 2-Polyprenyl-6-methoxyphenol. 3-Methoxy-4-hydroxy-5-polyprenylbenzoate <=> 2-Polyprenyl-6-methoxyphenol + CO2 (R08772, EC 4.1.1.130). Catalysed by 4-hydroxy-3-methoxy-5-polyprenylbenzoate decarboxylase: CSW64_15905.
Oxaloacetate <=> L-Aspartate. L-Aspartate + 2-Oxoglutarate <=> Oxaloacetate + L-Glutamate (R00355, EC 2.6.1.1). Catalysed by aspartate aminotransferase: CSW64_15820.
Glycine <=> 5-Aminolevulinate. Succinyl-CoA + Glycine <=> 5-Aminolevulinate + CoA + CO2 (R00830, EC 2.3.1.37). Catalysed by 5-aminolevulinate synthase: hemA (CSW64_10275).
N-Acetyl-L-citrulline <=> L-Citrulline. N-Acetyl-L-citrulline + H2O <=> Acetate + L-Citrulline (R09107, EC 3.5.1.16). Catalysed by acetylornithine deacetylase: argE.
Anthraniloyl-CoA <=> 2-Methylquinolin-4-ol. Anthraniloyl-CoA + 2 Malonyl-CoA <=> 2-Methylquinolin-4-ol + 3 CO2 + 3 CoA (R12049, EC 2.3.1.-). Catalysed by acyl carrier protein: CSW64_12905.
Indoleglycerol phosphate <=> Indole. Indoleglycerol phosphate <=> Indole + D-Glyceraldehyde 3-phosphate (R02340, EC 4.2.1.20). Catalysed by tryptophan synthase alpha chain: CSW64_21445; tryptophan synthase beta chain: trpB.
Acetate <=> Acetyl-CoA. ATP + Acetate + CoA <=> AMP + Diphosphate + Acetyl-CoA (R00235, EC 6.2.1.1). Catalysed by acetyl-CoA synthetase: acs (CSW64_00610).
L-Gulonate <=> L-Gulono-1,4-lactone. L-Gulono-1,4-lactone + H2O <=> L-Gulonate (R02933, EC 3.1.1.17). Catalysed by gluconolactonase: CSW64_07625, CSW64_17625.
5,10-Methylenetetrahydrofolate <=> 5-Methyltetrahydrofolate. 5-Methyltetrahydrofolate + NAD+ <=> 5,10-Methylenetetrahydrofolate + NADH + H+ (R07168, EC 1.5.1.54). Catalysed by methylenetetrahydrofolate reductase (NADH): metF (CSW64_07060).
UDP-N-acetyl-alpha-D-glucosamine <=> UDP-2-acetamido-2,6-dideoxy-beta-L-arabino-hexos-4-ulose. UDP-N-acetyl-alpha-D-glucosamine <=> UDP-2-acetamido-2,6-dideoxy-beta-L-arabino-hexos-4-ulose + H2O (R09697, EC 4.2.1.115). Catalysed by UDP-N-acetylglucosamine 4,6-dehydratase: pseB (CSW64_19435).
2-trans,6-trans-Farnesal <=> Farnesoic acid. 2-trans,6-trans-Farnesal + NAD+ + H2O <=> Farnesoic acid + NADH + H+ (R08146, EC 1.2.1.3). Catalysed by aldehyde dehydrogenase (NAD+): CSW64_17620.
L-Threonine <=> 2-Oxobutanoate. L-Threonine <=> 2-Oxobutanoate + Ammonia (R00996, EC 4.3.1.19). Catalysed by threonine dehydratase: CSW64_00015, CSW64_21655.
(Gal)1 (GlcNAc)2 (S)1 <=> (Gal)1 (GlcNAc)1 (S)1. G13074 + H2O <=> G01391 + N-Acetyl-D-glucosamine (R07809, EC 3.2.1.52). Catalysed by hexosaminidase: CSW64_16295, CSW64_17900.
(Gal)1 (GlcNAc)2 (S)2 <=> (Gal)1 (GlcNAc)1 (S)1. G13073 + H2O <=> G01391 + N-Acetyl-D-glucosamine 6-sulfate (R07810, EC 3.2.1.52). Catalysed by hexosaminidase: CSW64_16295, CSW64_17900.
L-Cystathionine <=> L-Cysteine. L-Cystathionine + H2O <=> L-Cysteine + Ammonia + 2-Oxobutanoate (R01001, EC 4.4.1.1). Catalysed by cystathionine gamma-lyase: CSW64_01375.
7,8-Dihydroneopterin 3'-triphosphate <=> 6-Pyruvoyltetrahydropterin. 7,8-Dihydroneopterin 3'-triphosphate <=> 6-Pyruvoyltetrahydropterin + Triphosphate (R04286, EC 4.2.3.12). Catalysed by 6-pyruvoyltetrahydropterin/6-carboxytetrahydropterin synthase: CSW64_05570.
Ammonia <=> L-Glutamine. ATP + L-Glutamate + Ammonia <=> ADP + Orthophosphate + L-Glutamine (R00253, EC 6.3.1.2). Catalysed by glutamine synthetase: glnA (CSW64_12335).
(2R)-3-Sulfolactate <=> 3-Sulfopyruvate. (2R)-3-Sulfolactate + NAD+ <=> 3-Sulfopyruvate + NADH + H+ (R07136, EC 1.1.1.37). Catalysed by malate dehydrogenase: mdh.
D-Fructuronate <=> D-Mannonate. D-Mannonate + NAD+ <=> D-Fructuronate + NADH + H+ (R02454, EC 1.1.1.57). Catalysed by fructuronate reductase: CSW64_11670.
3-Oxopropanoate <=> Acetyl-CoA. 3-Oxopropanoate + CoA + NAD+ <=> Acetyl-CoA + CO2 + NADH + H+ (R00705, EC 1.2.1.18, 1.2.1.27). Catalysed by malonate-semialdehyde dehydrogenase (acetylating) / methylmalonate-semialdehyde dehydrogenase: mmsA (CSW64_21395).
